# Metabolic pathways - Bacillus cereus E33L (part 1 of 8)
KEGG pathway bcz01100
Organism: Bacillus cereus E33L (Prokaryotes > Bacteria > Bacilli > Bacillus)
Derived from the reference map by orthology, which does not show that the pathway is active here.
Class: Pathway map

Fatty acid biosynthesis, elongation (module M00083, complete in this genome):
1) Acetyl-[acyl-carrier protein] + Malonyl-[acyl-carrier protein] <=> Acetoacetyl-[acp]. Acetyl-[acyl-carrier protein] + Malonyl-[acyl-carrier protein] <=> Acetoacetyl-[acp] + CO2 + Acyl-carrier protein (R04355, EC 2.3.1.179). Catalysed by 3-oxoacyl-[acyl-carrier-protein] synthase II: fabF (BCE33L1072).
2) Acetoacetyl-[acp] <=> (3R)-3-Hydroxybutanoyl-[acyl-carrier protein]. (3R)-3-Hydroxybutanoyl-[acyl-carrier protein] + NADP+ <=> Acetoacetyl-[acp] + NADPH + H+ (R04533, EC 1.1.1.100). Catalysed by 3-oxoacyl-[acyl-carrier protein] reductase: BCE33L1664, BCE33L2906, BCE33L3032, BCE33L3264, fabG (BCE33L3545), fabG (BCE33L3610), fabG (BCE33L4369).
3) (3R)-3-Hydroxybutanoyl-[acyl-carrier protein] <=> But-2-enoyl-[acyl-carrier protein]. (3R)-3-Hydroxybutanoyl-[acyl-carrier protein] <=> But-2-enoyl-[acyl-carrier protein] + H2O (R04428, EC 4.2.1.59). Catalysed by 3-hydroxyacyl-[acyl-carrier-protein] dehydratase: fabZ (BCE33L2628), fabZ (BCE33L4963).
4) But-2-enoyl-[acyl-carrier protein] <=> Butyryl-[acp]. Butyryl-[acp] + NAD+ <=> But-2-enoyl-[acyl-carrier protein] + NADH + H+ (R04429, EC 1.3.1.9). Catalysed by enoyl-[acyl-carrier protein] reductase I: fabI (BCE33L1113). Alternatively: Butyryl-[acp] + NADP+ <=> But-2-enoyl-[acyl-carrier protein] + NADPH + H+ (R04430, EC 1.3.1.10). Catalysed by enoyl-[acyl-carrier protein] reductase I: fabI.
5) Butyryl-[acp] + Malonyl-[acyl-carrier protein] <=> 3-Oxohexanoyl-[acp]. Butyryl-[acp] + Malonyl-[acyl-carrier protein] <=> 3-Oxohexanoyl-[acp] + CO2 + Acyl-carrier protein (R04952, EC 2.3.1.179). Catalysed by 3-oxoacyl-[acyl-carrier-protein] synthase II: fabF.
6) 3-Oxohexanoyl-[acp] <=> (3R)-3-Hydroxyhexanoyl-[acyl-carrier protein]. (3R)-3-Hydroxyhexanoyl-[acyl-carrier protein] + NADP+ <=> 3-Oxohexanoyl-[acp] + NADPH + H+ (R04953, EC 1.1.1.100). Catalysed by 3-oxoacyl-[acyl-carrier protein] reductase: BCE33L1664, BCE33L2906, BCE33L3032, BCE33L3264, fabG.
7) (3R)-3-Hydroxyhexanoyl-[acyl-carrier protein] <=> trans-Hex-2-enoyl-[acp]. (3R)-3-Hydroxyhexanoyl-[acyl-carrier protein] <=> trans-Hex-2-enoyl-[acp] + H2O (R04954, EC 4.2.1.59). Catalysed by 3-hydroxyacyl-[acyl-carrier-protein] dehydratase: fabZ.
8) trans-Hex-2-enoyl-[acp] <=> Hexanoyl-[acp]. Hexanoyl-[acp] + NAD+ <=> trans-Hex-2-enoyl-[acp] + NADH + H+ (R04955, EC 1.3.1.9). Catalysed by enoyl-[acyl-carrier protein] reductase I: fabI. Alternatively: Hexanoyl-[acp] + NADP+ <=> trans-Hex-2-enoyl-[acp] + NADPH + H+ (R04956, EC 1.3.1.10). Catalysed by enoyl-[acyl-carrier protein] reductase I: fabI.
9) Hexanoyl-[acp] + Malonyl-[acyl-carrier protein] <=> 3-Oxooctanoyl-[acp]. Hexanoyl-[acp] + Malonyl-[acyl-carrier protein] <=> 3-Oxooctanoyl-[acp] + CO2 + Acyl-carrier protein (R04957, EC 2.3.1.179). Catalysed by 3-oxoacyl-[acyl-carrier-protein] synthase II: fabF.
10) 3-Oxooctanoyl-[acp] <=> (3R)-3-Hydroxyoctanoyl-[acyl-carrier protein]. (3R)-3-Hydroxyoctanoyl-[acyl-carrier protein] + NADP+ <=> 3-Oxooctanoyl-[acp] + NADPH + H+ (R04536, EC 1.1.1.100). Catalysed by 3-oxoacyl-[acyl-carrier protein] reductase: BCE33L1664, BCE33L2906, BCE33L3032, BCE33L3264, fabG.
11) (3R)-3-Hydroxyoctanoyl-[acyl-carrier protein] <=> trans-Oct-2-enoyl-[acp]. (3R)-3-Hydroxyoctanoyl-[acyl-carrier protein] <=> trans-Oct-2-enoyl-[acp] + H2O (R04537, EC 4.2.1.59). Catalysed by 3-hydroxyacyl-[acyl-carrier-protein] dehydratase: fabZ.
12) trans-Oct-2-enoyl-[acp] <=> Octanoyl-[acp]. Octanoyl-[acp] + NAD+ <=> trans-Oct-2-enoyl-[acp] + NADH + H+ (R04958, EC 1.3.1.9). Catalysed by enoyl-[acyl-carrier protein] reductase I: fabI. Alternatively: Octanoyl-[acp] + NADP+ <=> trans-Oct-2-enoyl-[acp] + NADPH + H+ (R04959, EC 1.3.1.10). Catalysed by enoyl-[acyl-carrier protein] reductase I: fabI.
13) Octanoyl-[acp] + Malonyl-[acyl-carrier protein] <=> 3-Oxodecanoyl-[acp]. Octanoyl-[acp] + Malonyl-[acyl-carrier protein] <=> 3-Oxodecanoyl-[acp] + CO2 + Acyl-carrier protein (R04960, EC 2.3.1.179). Catalysed by 3-oxoacyl-[acyl-carrier-protein] synthase II: fabF.
14) 3-Oxodecanoyl-[acp] <=> (3R)-3-Hydroxydecanoyl-[acyl-carrier protein]. (3R)-3-Hydroxydecanoyl-[acyl-carrier protein] + NADP+ <=> 3-Oxodecanoyl-[acp] + NADPH (R04534, EC 1.1.1.100). Catalysed by 3-oxoacyl-[acyl-carrier protein] reductase: BCE33L1664, BCE33L2906, BCE33L3032, BCE33L3264, fabG.
15) (3R)-3-Hydroxydecanoyl-[acyl-carrier protein] <=> trans-Dec-2-enoyl-[acp]. (3R)-3-Hydroxydecanoyl-[acyl-carrier protein] <=> trans-Dec-2-enoyl-[acp] + H2O (R04535, EC 4.2.1.59). Catalysed by 3-hydroxyacyl-[acyl-carrier-protein] dehydratase: fabZ.
16) trans-Dec-2-enoyl-[acp] <=> Decanoyl-[acp]. Decanoyl-[acp] + NAD+ <=> trans-Dec-2-enoyl-[acp] + NADH + H+ (R04961, EC 1.3.1.9). Catalysed by enoyl-[acyl-carrier protein] reductase I: fabI. Alternatively: Decanoyl-[acp] + NADP+ <=> trans-Dec-2-enoyl-[acp] + NADPH + H+ (R04962, EC 1.3.1.10). Catalysed by enoyl-[acyl-carrier protein] reductase I: fabI.
17) Decanoyl-[acp] + Malonyl-[acyl-carrier protein] <=> 3-Oxododecanoyl-[acp]. Decanoyl-[acp] + Malonyl-[acyl-carrier protein] <=> 3-Oxododecanoyl-[acp] + CO2 + Acyl-carrier protein (R04963, EC 2.3.1.179). Catalysed by 3-oxoacyl-[acyl-carrier-protein] synthase II: fabF.
18) 3-Oxododecanoyl-[acp] <=> (3R)-3-Hydroxydodecanoyl-[acyl-carrier protein]. (3R)-3-Hydroxydodecanoyl-[acyl-carrier protein] + NADP+ <=> 3-Oxododecanoyl-[acp] + NADPH + H+ (R04964, EC 1.1.1.100). Catalysed by 3-oxoacyl-[acyl-carrier protein] reductase: BCE33L1664, BCE33L2906, BCE33L3032, BCE33L3264, fabG.
19) (3R)-3-Hydroxydodecanoyl-[acyl-carrier protein] <=> trans-Dodec-2-enoyl-[acp]. (3R)-3-Hydroxydodecanoyl-[acyl-carrier protein] <=> trans-Dodec-2-enoyl-[acp] + H2O (R04965, EC 4.2.1.59). Catalysed by 3-hydroxyacyl-[acyl-carrier-protein] dehydratase: fabZ.
20) trans-Dodec-2-enoyl-[acp] <=> Dodecanoyl-[acyl-carrier protein]. Dodecanoyl-[acyl-carrier protein] + NAD+ <=> trans-Dodec-2-enoyl-[acp] + NADH + H+ (R04724, EC 1.3.1.9). Catalysed by enoyl-[acyl-carrier protein] reductase I: fabI. Alternatively: Dodecanoyl-[acyl-carrier protein] + NADP+ <=> trans-Dodec-2-enoyl-[acp] + NADPH + H+ (R04725, EC 1.3.1.10). Catalysed by enoyl-[acyl-carrier protein] reductase I: fabI.
21) Dodecanoyl-[acyl-carrier protein] + Malonyl-[acyl-carrier protein] <=> 3-Oxotetradecanoyl-[acp]. Dodecanoyl-[acyl-carrier protein] + Malonyl-[acyl-carrier protein] <=> 3-Oxotetradecanoyl-[acp] + CO2 + Acyl-carrier protein (R04726, EC 2.3.1.179). Catalysed by 3-oxoacyl-[acyl-carrier-protein] synthase II: fabF.
22) 3-Oxotetradecanoyl-[acp] <=> (3R)-3-Hydroxytetradecanoyl-[acyl-carrier protein]. (3R)-3-Hydroxytetradecanoyl-[acyl-carrier protein] + NADP+ <=> 3-Oxotetradecanoyl-[acp] + NADPH + H+ (R04566, EC 1.1.1.100). Catalysed by 3-oxoacyl-[acyl-carrier protein] reductase: BCE33L1664, BCE33L2906, BCE33L3032, BCE33L3264, fabG.
23) (3R)-3-Hydroxytetradecanoyl-[acyl-carrier protein] <=> trans-Tetradec-2-enoyl-[acp]. (3R)-3-Hydroxytetradecanoyl-[acyl-carrier protein] <=> trans-Tetradec-2-enoyl-[acp] + H2O (R04568, EC 4.2.1.59). Catalysed by 3-hydroxyacyl-[acyl-carrier-protein] dehydratase: fabZ.
24) trans-Tetradec-2-enoyl-[acp] <=> Tetradecanoyl-[acp]. Tetradecanoyl-[acp] + NAD+ <=> trans-Tetradec-2-enoyl-[acp] + NADH + H+ (R04966, EC 1.3.1.9). Catalysed by enoyl-[acyl-carrier protein] reductase I: fabI. Alternatively: Tetradecanoyl-[acp] + NADP+ <=> trans-Tetradec-2-enoyl-[acp] + NADPH + H+ (R04967, EC 1.3.1.10). Catalysed by enoyl-[acyl-carrier protein] reductase I: fabI.
25) Tetradecanoyl-[acp] + Malonyl-[acyl-carrier protein] <=> 3-Oxohexadecanoyl-[acp]. Tetradecanoyl-[acp] + Malonyl-[acyl-carrier protein] <=> 3-Oxohexadecanoyl-[acp] + CO2 + Acyl-carrier protein (R04968, EC 2.3.1.179). Catalysed by 3-oxoacyl-[acyl-carrier-protein] synthase II: fabF.
26) 3-Oxohexadecanoyl-[acp] <=> (3R)-3-Hydroxypalmitoyl-[acyl-carrier protein]. (3R)-3-Hydroxypalmitoyl-[acyl-carrier protein] + NADP+ <=> 3-Oxohexadecanoyl-[acp] + NADPH + H+ (R04543, EC 1.1.1.100). Catalysed by 3-oxoacyl-[acyl-carrier protein] reductase: BCE33L1664, BCE33L2906, BCE33L3032, BCE33L3264, fabG.
27) (3R)-3-Hydroxypalmitoyl-[acyl-carrier protein] <=> trans-Hexadec-2-enoyl-[acp]. (3R)-3-Hydroxypalmitoyl-[acyl-carrier protein] <=> trans-Hexadec-2-enoyl-[acp] + H2O (R04544, EC 4.2.1.59). Catalysed by 3-hydroxyacyl-[acyl-carrier-protein] dehydratase: fabZ.
28) trans-Hexadec-2-enoyl-[acp] <=> Hexadecanoyl-[acp]. Hexadecanoyl-[acp] + NAD+ <=> trans-Hexadec-2-enoyl-[acp] + NADH + H+ (R04969, EC 1.3.1.9). Catalysed by enoyl-[acyl-carrier protein] reductase I: fabI. Alternatively: Hexadecanoyl-[acp] + NADP+ <=> trans-Hexadec-2-enoyl-[acp] + NADPH + H+ (R04970, EC 1.3.1.10). Catalysed by enoyl-[acyl-carrier protein] reductase I: fabI.

Citrate cycle (TCA cycle, Krebs cycle) (module M00009, complete in this genome):
1) Acetyl-CoA + Oxaloacetate <=> Citrate. Citrate + CoA <=> Acetyl-CoA + H2O + Oxaloacetate (R00351, EC 2.3.3.1, 2.3.3.5). Catalysed by citrate synthase: mmgD (BCE33L2111), citZ (BCE33L4335).
2) Citrate <=> Isocitrate. Citrate <=> cis-Aconitate + H2O (R01325, EC 4.2.1.3). Catalysed by aconitate hydratase: citB (BCE33L3320). Then: Isocitrate <=> cis-Aconitate + H2O (R01900, EC 4.2.1.3). Catalysed by aconitate hydratase: citB. Alternatively: Citrate <=> Isocitrate (R01324, EC 4.2.1.3). Catalysed by aconitate hydratase: citB.
3) Isocitrate <=> 2-Oxoglutarate. Isocitrate + NADP+ <=> Oxalosuccinate + NADPH + H+ (R01899, EC 1.1.1.42). Catalysed by isocitrate dehydrogenase: citC (BCE33L4334). Then: Oxalosuccinate <=> 2-Oxoglutarate + CO2 (R00268, EC 1.1.1.42). Catalysed by isocitrate dehydrogenase: citC. Alternatively: Isocitrate + NADP+ <=> 2-Oxoglutarate + CO2 + NADPH + H+ (R00267, EC 1.1.1.42). Catalysed by isocitrate dehydrogenase: citC.
4) 2-Oxoglutarate + Enzyme N6-(lipoyl)lysine => [Dihydrolipoyllysine-residue succinyltransferase] S-succinyldihydrolipoyllysine. 2-Oxoglutarate + Thiamin diphosphate <=> 3-Carboxy-1-hydroxypropyl-ThPP + CO2 (R00621, EC 1.2.4.2). Catalysed by 2-oxoglutarate dehydrogenase E1 component: odhA (BCE33L1152). Then: 3-Carboxy-1-hydroxypropyl-ThPP + Enzyme N6-(lipoyl)lysine <=> [Dihydrolipoyllysine-residue succinyltransferase] S-succinyldihydrolipoyllysine + Thiamin diphosphate (R03316, EC 1.2.4.2). Catalysed by 2-oxoglutarate dehydrogenase E1 component: odhA. Alternatively: 2-Oxoglutarate + Enzyme N6-(lipoyl)lysine <=> [Dihydrolipoyllysine-residue succinyltransferase] S-succinyldihydrolipoyllysine + CO2 (R01700, EC 1.2.4.2). Catalysed by 2-oxoglutarate dehydrogenase E1 component: odhA.
5) [Dihydrolipoyllysine-residue succinyltransferase] S-succinyldihydrolipoyllysine => Succinyl-CoA + Enzyme N6-(dihydrolipoyl)lysine. Succinyl-CoA + Enzyme N6-(dihydrolipoyl)lysine <=> CoA + [Dihydrolipoyllysine-residue succinyltransferase] S-succinyldihydrolipoyllysine (R02570, EC 2.3.1.61). Catalysed by 2-oxoglutarate dehydrogenase E2 component (dihydrolipoamide succinyltransferase): odhB (BCE33L1151).
6) Enzyme N6-(dihydrolipoyl)lysine <=> Enzyme N6-(lipoyl)lysine. Enzyme N6-(dihydrolipoyl)lysine + NAD+ <=> Enzyme N6-(lipoyl)lysine + NADH + H+ (R07618, EC 1.8.1.4). Catalysed by dihydrolipoyl dehydrogenase: acoL (BCE33L2502), pdhD (BCE33L3728), bfmbC (BCE33L3915).
- Alternative to steps 4-5: 2-Oxoglutarate <=> Succinyl-CoA. 2 Reduced ferredoxin + Succinyl-CoA + CO2 + 2 H+ <=> 2 Oxidized ferredoxin + 2-Oxoglutarate + CoA (R01197, EC 1.2.7.11, 1.2.7.3). Catalysed by 2-oxoglutarate/2-oxoacid ferredoxin oxidoreductase subunit alpha: porA (BCE33L3533); 2-oxoglutarate/2-oxoacid ferredoxin oxidoreductase subunit beta: porB (BCE33L3532).
7) Succinyl-CoA <=> Succinate. ATP + Succinate + CoA <=> ADP + Orthophosphate + Succinyl-CoA (R00405, EC 6.2.1.5). Catalysed by succinyl-CoA synthetase alpha subunit: sucD (BCE33L3594); succinyl-CoA synthetase beta subunit: sucC (BCE33L3595). Alternatively: Succinyl-CoA + Acetate <=> Acetyl-CoA + Succinate (R10343, EC 2.8.3.18). Catalysed by succinyl-CoA:acetate CoA-transferase: BCE33L1678.
8) Succinate <=> Fumarate. Quinone + Succinate <=> Hydroquinone + Fumarate (R02164, EC 1.3.5.1). Catalysed by succinate dehydrogenase flavoprotein subunit: BCE33L4264; succinate dehydrogenase iron-sulfur subunit: sdhB (BCE33L4263); succinate dehydrogenase cytochrome b subunit: sdhC (BCE33L4265).
9) Fumarate <=> (S)-Malate. (S)-Malate <=> Fumarate + H2O (R01082, EC 4.2.1.2). Catalysed by fumarate hydratase, class I: fumA (BCE33L0397); fumarate hydratase, class II: fumC (BCE33L1587).
10) (S)-Malate <=> Oxaloacetate. (S)-Malate + NAD+ <=> Oxaloacetate + NADH + H+ (R00342, EC 1.1.1.37). Catalysed by malate dehydrogenase: mdh (BCE33L4333). Alternatively: (S)-Malate + Quinone <=> Oxaloacetate + Hydroquinone (R00361, EC 1.1.5.4). Catalysed by malate dehydrogenase (quinone): mqo (BCE33L2692).

Tetrahydrofolate biosynthesis, GTP => THF (module M00126, complete in this genome):
1) GTP <=> Formamidopyrimidine nucleoside triphosphate. GTP + H2O <=> Formamidopyrimidine nucleoside triphosphate (R00428, EC 3.5.4.16). Catalysed by GTP cyclohydrolase IA: mtrA (BCE33L1393).
2) Formamidopyrimidine nucleoside triphosphate <=> 2,5-Diaminopyrimidine nucleoside triphosphate. Formamidopyrimidine nucleoside triphosphate + H2O <=> 2,5-Diaminopyrimidine nucleoside triphosphate + Formate (R05046, EC 3.5.4.16). Catalysed by GTP cyclohydrolase IA: mtrA.
3) 2,5-Diaminopyrimidine nucleoside triphosphate <=> 2,5-Diamino-6-(5'-triphosphoryl-3',4'-trihydroxy-2'-oxopentyl)-amino-4-oxopyrimidine (R05048, EC 3.5.4.16). Catalysed by GTP cyclohydrolase IA: mtrA.
4) 2,5-Diamino-6-(5'-triphosphoryl-3',4'-trihydroxy-2'-oxopentyl)-amino-4-oxopyrimidine <=> 7,8-Dihydroneopterin 3'-triphosphate. 7,8-Dihydroneopterin 3'-triphosphate + H2O <=> 2,5-Diamino-6-(5'-triphosphoryl-3',4'-trihydroxy-2'-oxopentyl)-amino-4-oxopyrimidine (R04639, EC 3.5.4.16). Catalysed by GTP cyclohydrolase IA: mtrA.
5) 7,8-Dihydroneopterin 3'-triphosphate <=> Dihydroneopterin phosphate. 7,8-Dihydroneopterin 3'-triphosphate + H2O <=> Dihydroneopterin phosphate + Diphosphate (R04638, EC 3.6.1.67). Catalysed by dihydroneopterin triphosphate diphosphatase: ntpA (BCE33L2453).
6) Dihydroneopterin phosphate <=> 7,8-Dihydroneopterin. Reaction R04621. No gene is listed for this step.
- Alternative to steps 5-6: 7,8-Dihydroneopterin 3'-triphosphate <=> 7,8-Dihydroneopterin. 7,8-Dihydroneopterin 3'-triphosphate + 3 H2O <=> 7,8-Dihydroneopterin + 3 Orthophosphate (R04620, EC 3.1.3.1). Catalysed by alkaline phosphatase: phoB (BCE33L2719), BCE33L4093.
7) 7,8-Dihydroneopterin <=> 6-(Hydroxymethyl)-7,8-dihydropterin. 7,8-Dihydroneopterin <=> Glycolaldehyde + 6-(Hydroxymethyl)-7,8-dihydropterin (R03504, EC 4.1.2.25). Catalysed by 7,8-dihydroneopterin aldolase/epimerase/oxygenase: folB (BCE33L0068).
8) 6-(Hydroxymethyl)-7,8-dihydropterin <=> 6-Hydroxymethyl-7,8-dihydropterin diphosphate. ATP + 6-(Hydroxymethyl)-7,8-dihydropterin <=> AMP + 6-Hydroxymethyl-7,8-dihydropterin diphosphate (R03503, EC 2.7.6.3). Catalysed by 2-amino-4-hydroxy-6-hydroxymethyldihydropteridine diphosphokinase: folK (BCE33L0069).
9) From the product of step 7: 6-(Hydroxymethyl)-7,8-dihydropterin <=> Dihydropteroate. 6-(Hydroxymethyl)-7,8-dihydropterin + 4-Aminobenzoate <=> Dihydropteroate + H2O (R03066, EC 2.5.1.15). Catalysed by dihydropteroate synthase: sul (BCE33L0067).
10) From the product of step 8: 6-Hydroxymethyl-7,8-dihydropterin diphosphate <=> Dihydropteroate. 6-Hydroxymethyl-7,8-dihydropterin diphosphate + 4-Aminobenzoate <=> Diphosphate + Dihydropteroate (R03067, EC 2.5.1.15). Catalysed by dihydropteroate synthase: sul.
11) Dihydropteroate <=> Dihydrofolate. ATP + Dihydropteroate + L-Glutamate <=> ADP + Orthophosphate + Dihydrofolate (R02237, EC 6.3.2.12, 6.3.2.17). Catalysed by dihydrofolate synthase / folylpolyglutamate synthase: folC (BCE33L4201).
12) Dihydrofolate <=> Tetrahydrofolate. Tetrahydrofolate + NAD+ <=> Dihydrofolate + NADH + H+ (R00936, EC 1.5.1.3). Catalysed by dihydrofolate reductase: dfrA (BCE33L2021). Alternatively: Tetrahydrofolate + NADP+ <=> Dihydrofolate + NADPH + H+ (R00939, EC 1.5.1.3). Catalysed by dihydrofolate reductase: dfrA.

Pentose phosphate pathway (Pentose phosphate cycle) (module M00004, complete in this genome):
1) beta-D-Glucose 6-phosphate <=> D-Glucono-1,5-lactone 6-phosphate. beta-D-Glucose 6-phosphate + NADP+ <=> D-Glucono-1,5-lactone 6-phosphate + NADPH + H+ (R02736, EC 1.1.1.363, 1.1.1.49). Catalysed by glucose-6-phosphate 1-dehydrogenase: zwf (BCE33L3083). Alternatively: beta-D-Glucose 6-phosphate + NAD+ <=> D-Glucono-1,5-lactone 6-phosphate + NADH + H+ (R10907, EC 1.1.1.363). Catalysed by glucose-6-phosphate 1-dehydrogenase: zwf.
2) D-Glucono-1,5-lactone 6-phosphate <=> 6-Phospho-D-gluconate. D-Glucono-1,5-lactone 6-phosphate + H2O <=> 6-Phospho-D-gluconate (R02035, EC 3.1.1.31). Catalysed by 6-phosphogluconolactonase: BCE33L3077.
3) 6-Phospho-D-gluconate <=> D-Ribulose 5-phosphate. 6-Phospho-D-gluconate + NADP+ <=> D-Ribulose 5-phosphate + CO2 + NADPH + H+ (R01528, EC 1.1.1.44). Catalysed by 6-phosphogluconate dehydrogenase: gnd (BCE33L0157), gnd (BCE33L3081). Alternatively: 6-Phospho-D-gluconate + NAD+ <=> D-Ribulose 5-phosphate + CO2 + NADH + H+ (R10221, EC 1.1.1.343). Catalysed by 6-phosphogluconate dehydrogenase: gnd.
4) D-Ribulose 5-phosphate <=> D-Xylulose 5-phosphate (R01529, EC 5.1.3.1). Catalysed by ribulose-phosphate 3-epimerase: rpe (BCE33L3619).
5) From the product of step 3: D-Ribulose 5-phosphate <=> D-Ribose 5-phosphate. D-Ribose 5-phosphate <=> D-Ribulose 5-phosphate (R01056, EC 5.3.1.6). Catalysed by ribose 5-phosphate isomerase A: rpiA (BCE33L2521); ribose 5-phosphate isomerase B: rpi (BCE33L5017).
6) D-Ribose 5-phosphate + D-Xylulose 5-phosphate <=> Sedoheptulose 7-phosphate + D-Glyceraldehyde 3-phosphate. Sedoheptulose 7-phosphate + D-Glyceraldehyde 3-phosphate <=> D-Ribose 5-phosphate + D-Xylulose 5-phosphate (R01641, EC 2.2.1.1). Catalysed by transketolase: tkt (BCE33L3082), tkt (BCE33L3388).
7) Sedoheptulose 7-phosphate + D-Glyceraldehyde 3-phosphate <=> D-Erythrose 4-phosphate + D-Fructose 6-phosphate (R08575, EC 2.2.1.2). Catalysed by transaldolase: tal (BCE33L0580), tal (BCE33L3080).
8) D-Erythrose 4-phosphate + D-Xylulose 5-phosphate <=> D-Fructose 6-phosphate + D-Glyceraldehyde 3-phosphate. D-Fructose 6-phosphate + D-Glyceraldehyde 3-phosphate <=> D-Erythrose 4-phosphate + D-Xylulose 5-phosphate (R01067, EC 2.2.1.1). Catalysed by transketolase: tkt.
9) D-Fructose 6-phosphate <=> alpha-D-Glucose 6-phosphate. alpha-D-Glucose 6-phosphate <=> D-Fructose 6-phosphate (R13199, EC 5.3.1.9). Catalysed by glucose-6-phosphate isomerase: pgi (BCE33L4630).
10) alpha-D-Glucose 6-phosphate <=> beta-D-Glucose 6-phosphate (R02739, EC 5.3.1.9). Catalysed by glucose-6-phosphate isomerase: pgi.

Valine/isoleucine biosynthesis, pyruvate => valine / 2-oxobutanoate => isoleucine (module M00019, complete in this genome):
1) Pyruvate <=> (S)-2-Acetolactate. (S)-2-Acetolactate + CO2 <=> 2 Pyruvate (R00226, EC 2.2.1.6). Catalysed by acetolactate synthase I/II/III large subunit: alsS (BCE33L0772), ilvB (BCE33L1282), ilvB (BCE33L1666); acetolactate synthase I/III small subunit: ilvH (BCE33L1283), conserved hypothetical protein (BCE33L1667).
2) (S)-2-Acetolactate <=> 3-Hydroxy-3-methyl-2-oxobutanoic acid (R05071, EC 1.1.1.86). Catalysed by ketol-acid reductoisomerase: ilvC (BCE33L1284), ilvC (BCE33L1668).
3) 3-Hydroxy-3-methyl-2-oxobutanoic acid => (R)-2,3-Dihydroxy-3-methylbutanoate. (R)-2,3-Dihydroxy-3-methylbutanoate + NADP+ <=> 3-Hydroxy-3-methyl-2-oxobutanoic acid + NADPH + H+ (R04440, EC 1.1.1.86). Catalysed by ketol-acid reductoisomerase: ilvC.
- Alternative to steps 2-3: (S)-2-Acetolactate => (R)-2,3-Dihydroxy-3-methylbutanoate. (R)-2,3-Dihydroxy-3-methylbutanoate + NADP+ <=> (S)-2-Acetolactate + NADPH + H+ (R04439, EC 1.1.1.86). Catalysed by ketol-acid reductoisomerase: ilvC.
4) (R)-2,3-Dihydroxy-3-methylbutanoate <=> 3-Methyl-2-oxobutanoic acid. (R)-2,3-Dihydroxy-3-methylbutanoate <=> 3-Methyl-2-oxobutanoic acid + H2O (R04441, EC 4.2.1.9). Catalysed by dihydroxy-acid dehydratase: ilvD (BCE33L1669).
5) 3-Methyl-2-oxobutanoic acid <=> L-Valine. L-Valine + 2-Oxoglutarate <=> 3-Methyl-2-oxobutanoic acid + L-Glutamate (R01214, EC 2.6.1.42). Catalysed by branched-chain amino acid aminotransferase: ilvE (BCE33L1281), ilvE (BCE33L1665).
6) New starting compound: 2-Oxobutanoate <=> (S)-2-Aceto-2-hydroxybutanoate. Pyruvate + 2-Oxobutanoate <=> (S)-2-Aceto-2-hydroxybutanoate + CO2 (R08648, EC 2.2.1.6). Catalysed by acetolactate synthase I/II/III large subunit: alsS, ilvB; acetolactate synthase I/III small subunit: ilvH, conserved hypothetical protein.
7) (S)-2-Aceto-2-hydroxybutanoate <=> (R)-3-Hydroxy-3-methyl-2-oxopentanoate (R05069, EC 1.1.1.86). Catalysed by ketol-acid reductoisomerase: ilvC.
8) (R)-3-Hydroxy-3-methyl-2-oxopentanoate => (R)-2,3-Dihydroxy-3-methylpentanoate. (R)-2,3-Dihydroxy-3-methylpentanoate + NADP+ <=> (R)-3-Hydroxy-3-methyl-2-oxopentanoate + NADPH + H+ (R05068, EC 1.1.1.86). Catalysed by ketol-acid reductoisomerase: ilvC.
9) (R)-2,3-Dihydroxy-3-methylpentanoate <=> (S)-3-Methyl-2-oxopentanoic acid. (R)-2,3-Dihydroxy-3-methylpentanoate <=> (S)-3-Methyl-2-oxopentanoic acid + H2O (R05070, EC 4.2.1.9). Catalysed by dihydroxy-acid dehydratase: ilvD.
10) (S)-3-Methyl-2-oxopentanoic acid <=> L-Isoleucine. L-Isoleucine + 2-Oxoglutarate <=> (S)-3-Methyl-2-oxopentanoic acid + L-Glutamate (R02199, EC 2.6.1.42). Catalysed by branched-chain amino acid aminotransferase: ilvE.

De novo purine biosynthesis, PRPP + glutamine => IMP (module M00048, complete in this genome):
1) 5-Phospho-alpha-D-ribose 1-diphosphate + L-Glutamine <=> 5-Phosphoribosylamine. 5-Phosphoribosylamine + Diphosphate + L-Glutamate <=> L-Glutamine + 5-Phospho-alpha-D-ribose 1-diphosphate + H2O (R01072, EC 2.4.2.14). Catalysed by amidophosphoribosyltransferase: purF (BCE33L0270).
2) 5-Phosphoribosylamine <=> 5'-Phosphoribosylglycinamide. ATP + 5-Phosphoribosylamine + Glycine <=> ADP + Orthophosphate + 5'-Phosphoribosylglycinamide (R04144, EC 6.3.4.13). Catalysed by phosphoribosylamine---glycine ligase: purD (BCE33L0274).
3) 5'-Phosphoribosylglycinamide <=> 5'-Phosphoribosyl-N-formylglycinamide. 10-Formyltetrahydrofolate + 5'-Phosphoribosylglycinamide <=> Tetrahydrofolate + 5'-Phosphoribosyl-N-formylglycinamide (R04325, EC 2.1.2.2). Catalysed by phosphoribosylglycinamide formyltransferase 1: purN (BCE33L0272).
4) 5'-Phosphoribosyl-N-formylglycinamide <=> 2-(Formamido)-N1-(5'-phosphoribosyl)acetamidine. ATP + 5'-Phosphoribosyl-N-formylglycinamide + L-Glutamine + H2O <=> ADP + Orthophosphate + 2-(Formamido)-N1-(5'-phosphoribosyl)acetamidine + L-Glutamate (R04463, EC 6.3.5.3). Catalysed by phosphoribosylformylglycinamidine synthase subunit PurS: purS (BCE33L0267); phosphoribosylformylglycinamidine synthase subunit PurQ / glutaminase: purQ (BCE33L0268); phosphoribosylformylglycinamidine synthase subunit PurL: purL (BCE33L0269).
5) 2-(Formamido)-N1-(5'-phosphoribosyl)acetamidine <=> Aminoimidazole ribotide. ATP + 2-(Formamido)-N1-(5'-phosphoribosyl)acetamidine <=> ADP + Orthophosphate + Aminoimidazole ribotide (R04208, EC 6.3.3.1). Catalysed by phosphoribosylformylglycinamidine cyclo-ligase: purM (BCE33L0271).
6) Aminoimidazole ribotide <=> 5-Carboxyamino-1-(5-phospho-D-ribosyl)imidazole. ATP + Aminoimidazole ribotide + HCO3- <=> ADP + Orthophosphate + 5-Carboxyamino-1-(5-phospho-D-ribosyl)imidazole (R07404, EC 6.3.4.18). Catalysed by 5-(carboxyamino)imidazole ribonucleotide synthase: purK (BCE33L0264).
7) 5-Carboxyamino-1-(5-phospho-D-ribosyl)imidazole <=> 1-(5-Phospho-D-ribosyl)-5-amino-4-imidazolecarboxylate (R07405, EC 5.4.99.18). Catalysed by 5-(carboxyamino)imidazole ribonucleotide mutase: purE (BCE33L0263).
8) 1-(5-Phospho-D-ribosyl)-5-amino-4-imidazolecarboxylate <=> 1-(5'-Phosphoribosyl)-5-amino-4-(N-succinocarboxamide)-imidazole. ATP + 1-(5-Phospho-D-ribosyl)-5-amino-4-imidazolecarboxylate + L-Aspartate <=> ADP + Orthophosphate + 1-(5'-Phosphoribosyl)-5-amino-4-(N-succinocarboxamide)-imidazole (R04591, EC 6.3.2.6). Catalysed by phosphoribosylaminoimidazole-succinocarboxamide synthase: purC (BCE33L0266).
9) 1-(5'-Phosphoribosyl)-5-amino-4-(N-succinocarboxamide)-imidazole <=> 1-(5'-Phosphoribosyl)-5-amino-4-imidazolecarboxamide. 1-(5'-Phosphoribosyl)-5-amino-4-(N-succinocarboxamide)-imidazole <=> Fumarate + 1-(5'-Phosphoribosyl)-5-amino-4-imidazolecarboxamide (R04559, EC 4.3.2.2). Catalysed by adenylosuccinate lyase: purB (BCE33L0265).
10) 1-(5'-Phosphoribosyl)-5-amino-4-imidazolecarboxamide <=> 1-(5'-Phosphoribosyl)-5-formamido-4-imidazolecarboxamide. 10-Formyltetrahydrofolate + 1-(5'-Phosphoribosyl)-5-amino-4-imidazolecarboxamide <=> Tetrahydrofolate + 1-(5'-Phosphoribosyl)-5-formamido-4-imidazolecarboxamide (R04560, EC 2.1.2.3). Catalysed by phosphoribosylaminoimidazolecarboxamide formyltransferase / IMP cyclohydrolase: purH (BCE33L0273).
11) 1-(5'-Phosphoribosyl)-5-formamido-4-imidazolecarboxamide <=> IMP. IMP + H2O <=> 1-(5'-Phosphoribosyl)-5-formamido-4-imidazolecarboxamide (R01127, EC 3.5.4.10). Catalysed by phosphoribosylaminoimidazolecarboxamide formyltransferase / IMP cyclohydrolase: purH.

Methionine salvage pathway (module M00034, complete in this genome):
1) L-Methionine <=> S-Adenosyl-L-methionine. Orthophosphate + Diphosphate + S-Adenosyl-L-methionine <=> ATP + L-Methionine + H2O (R00177, EC 2.5.1.6). Catalysed by S-adenosylmethionine synthetase: metK (BCE33L4517).
2) S-Adenosyl-L-methionine <=> S-Adenosylmethioninamine. S-Adenosyl-L-methionine + H+ <=> S-Adenosylmethioninamine + CO2 (R00178, EC 4.1.1.50). Catalysed by S-adenosylmethionine decarboxylase: speD (BCE33L4323), speD (BCE33L4906).
3) S-Adenosylmethioninamine <=> 5'-Methylthioadenosine. S-Adenosylmethioninamine + Putrescine <=> 5'-Methylthioadenosine + Spermidine (R01920, EC 2.5.1.16). Catalysed by spermidine synthase: speE (BCE33L4905), speE (BCE33L5067).
4) 5'-Methylthioadenosine <=> 5-Methylthio-D-ribose. 5'-Methylthioadenosine + H2O <=> Adenine + 5-Methylthio-D-ribose (R01401, EC 3.2.2.9). Catalysed by adenosylhomocysteine nucleosidase: pfs (BCE33L2305), BCE33L2594, BCE33L2595, mtnA (BCE33L4118).
5) 5-Methylthio-D-ribose <=> S-Methyl-5-thio-D-ribose 1-phosphate. ATP + 5-Methylthio-D-ribose <=> ADP + S-Methyl-5-thio-D-ribose 1-phosphate (R04143, EC 2.7.1.100). Catalysed by 5-methylthioribose kinase: mtrK (BCE33L0318), mtnK (BCE33L3790).
- Alternative to steps 4-5: 5'-Methylthioadenosine <=> S-Methyl-5-thio-D-ribose 1-phosphate. 5'-Methylthioadenosine + Orthophosphate <=> Adenine + S-Methyl-5-thio-D-ribose 1-phosphate (R01402, EC 2.4.2.28). Catalysed by purine-nucleoside/S-methyl-5'-thioadenosine phosphorylase / adenosine deaminase: BCE33L3660.
6) S-Methyl-5-thio-D-ribose 1-phosphate <=> S-Methyl-5-thio-D-ribulose 1-phosphate (R04420, EC 5.3.1.23). Catalysed by methylthioribose-1-phosphate isomerase: BCE33L0319, BCE33L3789.
7) S-Methyl-5-thio-D-ribulose 1-phosphate <=> 2,3-Diketo-5-methylthiopentyl-1-phosphate. S-Methyl-5-thio-D-ribulose 1-phosphate <=> 2,3-Diketo-5-methylthiopentyl-1-phosphate + H2O (R07392, EC 4.2.1.109). Catalysed by methylthioribulose-1-phosphate dehydratase: conserved hypothetical protein (BCE33L1223), BCE33L3795.
8) 2,3-Diketo-5-methylthiopentyl-1-phosphate <=> 2-Hydroxy-3-keto-5-methylthiopentenyl-1-phosphate (R07393, EC 5.3.2.5). Catalysed by 2,3-diketo-5-methylthiopentyl-1-phosphate enolase: rbcL (BCE33L3793).
9) 2-Hydroxy-3-keto-5-methylthiopentenyl-1-phosphate <=> 1,2-Dihydroxy-5-(methylthio)pent-1-en-3-one. 2-Hydroxy-3-keto-5-methylthiopentenyl-1-phosphate + H2O <=> 1,2-Dihydroxy-5-(methylthio)pent-1-en-3-one + Orthophosphate (R07394, EC 3.1.3.87). Catalysed by 2-hydroxy-3-keto-5-methylthiopentenyl-1-phosphate phosphatase: BCE33L3794.
10) 1,2-Dihydroxy-5-(methylthio)pent-1-en-3-one <=> 4-Methylthio-2-oxobutanoic acid. 1,2-Dihydroxy-5-(methylthio)pent-1-en-3-one + Oxygen <=> 4-Methylthio-2-oxobutanoic acid + Formate (R07364, EC 1.13.11.54). Catalysed by 1,2-dihydroxy-3-keto-5-methylthiopentene dioxygenase: BCE33L3796.
11) 4-Methylthio-2-oxobutanoic acid => L-Methionine. L-Glutamine + 4-Methylthio-2-oxobutanoic acid <=> 2-Oxoglutaramate + L-Methionine (R12507, EC 2.6.1.117). Catalysed by L-glutamine---4-(methylsulfanyl)-2-oxobutanoate aminotransferase: BCE33L3791.

Glycolysis (Embden-Meyerhof pathway), glucose => pyruvate (module M00001, complete in this genome):
1) alpha-D-Glucose <=> alpha-D-Glucose 6-phosphate. ATP + alpha-D-Glucose <=> ADP + alpha-D-Glucose 6-phosphate (R01786, EC 2.7.1.2). Catalysed by glucokinase: glcK (BCE33L1643), glcK (BCE33L4014).
2) alpha-D-Glucose 6-phosphate <=> D-Fructose 6-phosphate. Reaction R13199 (pgi), as in step 9 of module M00004.
3) D-Fructose 6-phosphate <=> D-Fructose 1,6-bisphosphate. ATP + D-Fructose 6-phosphate <=> ADP + D-Fructose 1,6-bisphosphate (R00756, EC 2.7.1.11). Catalysed by 6-phosphofructokinase 1: pfk (BCE33L4340).
4) D-Fructose 1,6-bisphosphate <=> Glycerone phosphate + D-Glyceraldehyde 3-phosphate (R01068, EC 4.1.2.13). Catalysed by fructose-bisphosphate aldolase, class II: fba (BCE33L2256), BCE33L5035, fba (pE33L466_0305).
5) Glycerone phosphate <=> D-Glyceraldehyde 3-phosphate. D-Glyceraldehyde 3-phosphate <=> Glycerone phosphate (R01015, EC 5.3.1.1). Catalysed by triosephosphate isomerase (TIM): tpi (BCE33L4826).
6) D-Glyceraldehyde 3-phosphate <=> 3-Phospho-D-glyceroyl phosphate. D-Glyceraldehyde 3-phosphate + Orthophosphate + NAD+ <=> 3-Phospho-D-glyceroyl phosphate + NADH + H+ (R01061, EC 1.2.1.12, 1.2.1.59). Catalysed by glyceraldehyde 3-phosphate dehydrogenase (phosphorylating): gap (BCE33L4828); glyceraldehyde-3-phosphate dehydrogenase (NAD(P)+) (phosphorylating): gap (BCE33L4324). Alternatively: D-Glyceraldehyde 3-phosphate + Orthophosphate + NADP+ <=> 3-Phospho-D-glyceroyl phosphate + NADPH + H+ (R01063, EC 1.2.1.59). Catalysed by glyceraldehyde-3-phosphate dehydrogenase (NAD(P)+) (phosphorylating): gap.
7) 3-Phospho-D-glyceroyl phosphate <=> 3-Phospho-D-glycerate. ATP + 3-Phospho-D-glycerate <=> ADP + 3-Phospho-D-glyceroyl phosphate (R01512, EC 2.7.2.3). Catalysed by phosphoglycerate kinase: pgk (BCE33L4827).
